One subsystem of CparvumIowaII (acalvarezy/Crypto_transcriptomics), a genome-scale metabolic model of an organism or community that the file does not name: 17 reactions and 2 genes.
The model file names no subsystems; reactions are grouped by the subsystem or pathway that their identifiers have in BiGG, VMH, KEGG or MetaCyc, so a group may be only a fragment of its pathway.

reaction | equation | compartment | EC | gene rule | PMID
Acetate reversible transport via proton symport | Acetate [extracellular] + H+ [extracellular] -> Acetate [cytoplasm] + H+ [cytoplasm] | several | - | cgd4_3390-RA-p1 | -
Glucose transport  uniport | D-Glucose [extracellular] -> D-Glucose [cytoplasm] | several | - | cgd3_4070-RA-p1 | -
Transport of Glycerophosphoric Acid | Glycerol 3-phosphate [extracellular] -> Glycerol 3-phosphate [cytoplasm] | several | - | - | -
L glutamine reversible transport via proton symport | L-Glutamine [extracellular] + H+ [extracellular] -> L-Glutamine [cytoplasm] + H+ [cytoplasm] | several | - | - | -
Transport of ValTrpVal, Extracellular | H+ [extracellular] + Valyl-Tryptophanyl-Valine [extracellular] -> H+ [cytoplasm] + Valyl-Tryptophanyl-Valine [cytoplasm] | several | - | - | -
Hydrogen peroxide transport via diffusion | Hydrogen peroxide [cytoplasm] -> Hydrogen peroxide [extracellular] | several | - | - | -
Oxidized glutathione irreversible uniport | Oxidized glutathione [extracellular] -> Oxidized glutathione [cytoplasm] | several | - | - | -
H2O transport via diffusion | H2O [cytoplasm] -> H2O [extracellular] | several | - | - | -
Transport of LysLysLys, Extracellular | H+ [extracellular] + Lysyl-Lysyl-Lysine [extracellular] -> H+ [cytoplasm] + Lysyl-Lysyl-Lysine [cytoplasm] | several | - | - | -
Transport of ThrThrArg, Extracellular | H+ [extracellular] + Threonyl-Threonyl-Arginine [extracellular] -> H+ [cytoplasm] + Threonyl-Threonyl-Arginine [cytoplasm] | several | - | - | -
Transport of ArgArgLys, Extracellular | Arginyl-Arginyl-Lysine [extracellular] + H+ [extracellular] -> Arginyl-Arginyl-Lysine [cytoplasm] + H+ [cytoplasm] | several | - | - | -
S adenosyl L methionine transport in via proton symport | S-Adenosyl-L-methionine [extracellular] + H+ [extracellular] -> S-Adenosyl-L-methionine [cytoplasm] + H+ [cytoplasm] | several | - | - | -
ADPribose transport | ADPribose [extracellular] -> ADPribose [cytoplasm] | several | - | - | -
Transport of LysValPhe, Extracellular | H+ [extracellular] + Lysyl-Valyl-Phenylalanine [extracellular] -> H+ [cytoplasm] + Lysyl-Valyl-Phenylalanine [cytoplasm] | several | - | - | -
L cysteine reversible transport via proton symport | L-Cysteine [cytoplasm] + H+ [cytoplasm] -> L-Cysteine [extracellular] + H+ [extracellular] | several | - | - | -
Transport of PheThrLys, Extracellular | H+ [extracellular] + Phenylalanyl-Threonyl-Lysine [extracellular] -> H+ [cytoplasm] + Phenylalanyl-Threonyl-Lysine [cytoplasm] | several | - | - | -
Transport of HisLysThr, Extracellular | H+ [extracellular] + Histidyl-Lysyl-Threonine [extracellular] -> H+ [cytoplasm] + Histidyl-Lysyl-Threonine [cytoplasm] | several | - | - | -

Genes: cgd4_3390-RA-p1, cgd3_4070-RA-p1

Subsystem: Transport, extracellular